One subsystem of 1262870.0 (lanl/friendlyNets), a genome-scale metabolic model of Dialister sp. CAG:486: 87 reactions and 80 genes.
The model file names no subsystems; reactions are grouped by the subsystem or pathway that their identifiers have in BiGG, VMH, KEGG or MetaCyc, so a group may be only a fragment of its pathway.

reaction | equation | compartment | EC | gene rule | PMID
Transport of dicarboxylates, extracellular | H+ [extracellular space] + Fumarate [extracellular space] <=> Fumarate [cytosol] + H+ [cytosol] | several | 2.A.56.-.- | CDA46719.1 or CDA46932.1 | -
Transport of succinate, extracellular | Succinate [extracellular space] + H+ [extracellular space] <=> Succinate [cytosol] + H+ [cytosol] | several | 2.A.56.-.- | CDA46719.1 or CDA46932.1 | -
Succintate transport via proton symport (3 H) | Succinate [extracellular space] + 3 H+ [extracellular space] <=> Succinate [cytosol] + 3 H+ [cytosol] | several | - | CDA46719.1 | -
L-methionine R-oxide transport via ABC system | L-methionine R-oxide [extracellular space] + H2O [cytosol] + ATP [cytosol] => L-methionine R-oxide [cytosol] + ADP [cytosol] + Phosphate [cytosol] + H+ [cytosol] | several | - | CDA47049.1 and (CDA48256.1 or CDA47048.1 or CDA47407.1) | -
Lead (Pb+2) ABC transporter | Pb [cytosol] + H2O [cytosol] + ATP [cytosol] => Pb [extracellular space] + ADP [cytosol] + Phosphate [cytosol] + H+ [cytosol] | several | - | CDA49958.1 or CDA47701.1 | -
phosphate ABC transporter permease protein | PPi [cytosol] + H+ [cytosol] => PPi [extracellular space] + H+ [extracellular space] | several | - | CDA49310.1 | -
Transport of putrescine, extracellular | Putrescine [extracellular space] + H+ [extracellular space] => H+ [cytosol] + Putrescine [cytosol] | several | - | CDA50313.1 | -
putrescine/ornithine antiporter (periplasm) | Ornithine [cytosol] + Putrescine [extracellular space] <=> Ornithine [extracellular space] + Putrescine [cytosol] | several | - | CDA50313.1 | -
arginine/ornithine antiporter (periplasm) | L-Arginine [extracellular space] + Ornithine [cytosol] <=> Ornithine [extracellular space] + L-Arginine [cytosol] | several | - | CDA50479.1 | -
salicin transport via PEP:Pyr PTS | Phosphoenolpyruvate [cytosol] + Salicin [extracellular space] <=> Salicin-6P [cytosol] + Pyruvate [cytosol] | several | - | CDA46851.1 | -
D-glucosamine transport via PEP:Pyr PTS | GLUM [extracellular space] + Phosphoenolpyruvate [cytosol] <=> D-Glucosamine phosphate [cytosol] + Pyruvate [cytosol] | several | - | CDA46851.1 | -
D-fructose transport via PEP:Pyr PTS | D-Fructose [extracellular space] + Phosphoenolpyruvate [cytosol] <=> D-fructose-1-phosphate [cytosol] + Pyruvate [cytosol] | several | - | CDA46851.1 | -
mannitol transport via PEP:Pyr PTS | D-Mannitol [extracellular space] + Phosphoenolpyruvate [cytosol] <=> D-mannitol-1-phosphate [cytosol] + Pyruvate [cytosol] | several | - | CDA46851.1 | -
maltose transport via PEP:Pyr PTS | Maltose [extracellular space] + Phosphoenolpyruvate [cytosol] <=> maltose-6-phosphate [cytosol] + Pyruvate [cytosol] | several | - | CDA46851.1 | -
sucrose transport via PEP:Pyr PTS | Sucrose [extracellular space] + Phosphoenolpyruvate [cytosol] <=> 6-Phosphosucrose [cytosol] + Pyruvate [cytosol] | several | - | CDA46851.1 | -
Galactitol transport via PEP:Pyr PTS | Dulcose [extracellular space] + Phosphoenolpyruvate [cytosol] <=> Galactitol 1-phosphate [cytosol] + Pyruvate [cytosol] | several | - | CDA46851.1 | -
N-Acetyl-D-glucosamine transport via PEP:Pyr PTS | N-Acetyl-D-glucosamine [extracellular space] + Phosphoenolpyruvate [cytosol] <=> N-Acetyl-D-glucosamine 6-phosphate [cytosol] + Pyruvate [cytosol] | several | - | CDA46851.1 | -
arbutin transport via PEP:Pyr PTS | Ursin [extracellular space] + Phosphoenolpyruvate [cytosol] <=> Arbutin-6P [cytosol] + Pyruvate [cytosol] | several | - | CDA46851.1 | -
D-sorbitol transport via PEP:Pyr PTS (periplasm) | Sorbitol [extracellular space] + Phosphoenolpyruvate [cytosol] <=> Sorbitol 6-phosphate [cytosol] + Pyruvate [cytosol] | several | - | CDA46851.1 | -
D-mannose transport via PEP:Pyr PTS | D-Mannose [extracellular space] + Phosphoenolpyruvate [cytosol] <=> D-mannose-6-phosphate [cytosol] + Pyruvate [cytosol] | several | - | CDA46851.1 | -
D-glucose transport via PEP:Pyr PTS | D-Glucose [extracellular space] + Phosphoenolpyruvate [cytosol] <=> D-glucose-6-phosphate [cytosol] + Pyruvate [cytosol] | several | - | CDA46851.1 | -
trehalose transport via PEP:Pyr PTS | TRHL [extracellular space] + Phosphoenolpyruvate [cytosol] <=> Trehalose 6-phosphate [cytosol] + Pyruvate [cytosol] | several | - | CDA46851.1 | -
Na+/Proline-L symporter | L-Proline [extracellular space] + Na+ [extracellular space] <=> L-Proline [cytosol] + Na+ [cytosol] | several | - | CDA49406.1 | -
Cadmium-translocating P-type ATPase | Cd2+ [cytosol] + H2O [cytosol] + ATP [cytosol] => Cd2+ [extracellular space] + ADP [cytosol] + Phosphate [cytosol] + H+ [cytosol] | several | 3.6.3.3, 3.6.3.46, 3.A.3.-.- | CDA49958.1 or CDA47701.1 | -
Cob(1)alamin transport via ABC system (periplasm) | Cbl [extracellular space] + H2O [cytosol] + ATP [cytosol] => Cbl [cytosol] + ADP [cytosol] + Phosphate [cytosol] + H+ [cytosol] | several | 3.6.3.33 | CDA47696.1 or CDA50678.1 or CDA48061.1 or CDA50679.1 or CDA48062.1 or CDA47695.1 or CDA48675.1 or CDA48851.1 or CDA47793.1 or CDA48270.1 or CDA48063.1 or ((CDA50123.1 or CDA49821.1) and CDA47697.1 and CDA47699.1) | -
Na+/glutamate symport | L-Glutamate [extracellular space] + Na+ [extracellular space] <=> L-Glutamate [cytosol] + Na+ [cytosol] | several | - | CDA48126.1 or CDA48312.1 or CDA46643.1 or CDA46659.1 or CDA46639.1 | -
GLUt2 | L-Glutamate [extracellular space] + H+ [extracellular space] <=> L-Glutamate [cytosol] + H+ [cytosol] | several | - | CDA48126.1 or CDA48312.1 or CDA46659.1 | -
nonpolar-amino-acid-transporting ATPase | L-Leucine [extracellular space] + H2O [cytosol] + ATP [cytosol] => L-Leucine [cytosol] + ADP [cytosol] + Phosphate [cytosol] + H+ [cytosol] | several | 3.6.3.22 | CDA49216.1 or CDA49220.1 or CDA49217.1 or CDA49218.1 or CDA47945.1 | -
chromate transport out via proton antiport | chromate [cytosol] + H+ [extracellular space] <=> chromate [extracellular space] + H+ [cytosol] | several | 2.A.51.-.- | CDA48160.1 | -
oligopeptide-transporting ATPase | Cys-Gly [extracellular space] + H2O [cytosol] + ATP [cytosol] => Cys-Gly [cytosol] + ADP [cytosol] + Phosphate [cytosol] + H+ [cytosol] | several | 3.6.3.23, 3.A.1.5.- | CDA50153.1 or CDA48177.1 or CDA48178.1 or CDA50154.1 or CDA48166.1 | -
Ammonia transport via diffusion | NH3 [extracellular space] <=> NH3 [cytosol] | several | - | CDA46943.1 | -
nickel transport via ABC system | Ni2+ [extracellular space] + H2O [cytosol] + ATP [cytosol] => Ni2+ [cytosol] + ADP [cytosol] + Phosphate [cytosol] + H+ [cytosol] | several | 3.6.3.24, 7.2.2.i | CDA48168.1 | -
potassium irreversible transport via proton symporter | K+ [extracellular space] + H+ [extracellular space] <=> K+ [cytosol] + H+ [cytosol] | several | 2.A.37.-.- | CDA47689.1 or CDA50039.1 | -
phosphate-transporting ATPase | Phosphate [extracellular space] + H2O [cytosol] + ATP [cytosol] => ADP [cytosol] + 2 Phosphate [cytosol] + H+ [cytosol] | several | 3.6.3.27, 3.A.1.7.-, 7.3.2.1 | CDA48384.1 or CDA48385.1 or CDA48387.1 or CDA48386.1 | -
nonpolar-amino-acid-transporting ATPase | L-Methionine [extracellular space] + H2O [cytosol] + ATP [cytosol] => L-Methionine [cytosol] + ADP [cytosol] + Phosphate [cytosol] + H+ [cytosol] | several | 3.6.3.22 | CDA47050.1 or (CDA47049.1 and (CDA48256.1 or CDA47048.1 or CDA47407.1)) | -
zinc transport via ABC system | Zn2+ [extracellular space] + H2O [cytosol] + ATP [cytosol] => Zn2+ [cytosol] + ADP [cytosol] + Phosphate [cytosol] + H+ [cytosol] | several | 3.A.1.15.-, 7.2.2.s | CDA49683.1 or CDA49687.1 | -
D-methionine transport via ABC system | D-Methionine [extracellular space] + H2O [cytosol] + ATP [cytosol] => D-Methionine [cytosol] + ADP [cytosol] + Phosphate [cytosol] + H+ [cytosol] | several | 7.4.2.j | CDA47049.1 and (CDA48256.1 or CDA47048.1 or CDA47407.1) | -
Aspartate-H+ symport | L-Aspartate [extracellular space] + H+ [extracellular space] <=> L-Aspartate [cytosol] + H+ [cytosol] | several | - | CDA48126.1 or CDA48312.1 or CDA46659.1 | -
L-asparate transport via proton symport (3 H) | L-Aspartate [extracellular space] + 3 H+ [extracellular space] <=> L-Aspartate [cytosol] + 3 H+ [cytosol] | several | - | CDA46719.1 | -
L-alanine transport in via proton symport | L-Alanine [extracellular space] + H+ [extracellular space] <=> L-Alanine [cytosol] + H+ [cytosol] | several | - | CDA47591.1 | -
Alanine-Sodium symporter | L-Alanine [extracellular space] + Na+ [extracellular space] <=> L-Alanine [cytosol] + Na+ [cytosol] | several | - | CDA47591.1 | -
Xanthine ion-coupled transport | XAN [extracellular space] + H+ [extracellular space] <=> H+ [cytosol] + XAN [cytosol] | several | 2.A.40.-.- | CDA48890.1 | -
allantoin transport in via proton symport | Allantoin [extracellular space] + H+ [extracellular space] <=> Allantoin [cytosol] + H+ [cytosol] | several | - | CDA47303.1 | -
ATP phosphohydrolase (vitamin B12-importing) | Vitamin B12r [extracellular space] + H2O [cytosol] + ATP [cytosol] => Vitamin B12r [cytosol] + ADP [cytosol] + Phosphate [cytosol] + H+ [cytosol] | several | 3.6.3.33 | CDA47697.1 and CDA47699.1 | -
D-alanine transport via proton symport | D-Alanine [extracellular space] + H+ [extracellular space] <=> H+ [cytosol] + D-Alanine [cytosol] | several | 2.A.3.1.- | CDA47591.1 | -
cytosine transport in via proton symport | Cytosine [extracellular space] + H+ [extracellular space] <=> Cytosine [cytosol] + H+ [cytosol] | several | - | CDA47303.1 | -
Thiamine transporter | Thiamin [extracellular space] + H+ [extracellular space] <=> Thiamin [cytosol] + H+ [cytosol] | several | - | CDA47303.1 | -
iron (II) transport via diffusion (extracellular to periplasm) | Fe2+ [cytosol] <=> Fe2+ [extracellular space] | several | - | CDA50146.1 or CDA50147.1 or CDA50241.1 | -
acetoacetate transport via proton symport | Acetoacetate [extracellular space] + H+ [extracellular space] <=> H+ [cytosol] + Acetoacetate [cytosol] | several | - | CDA48338.1 | -
Butyrate transport via proton symport, reversible | Butyrate [extracellular space] + H+ [extracellular space] <=> Butyrate [cytosol] + H+ [cytosol] | several | - | CDA48338.1 | -
Inorganic phosphate transporter | Phosphate [cytosol] + H+ [cytosol] => Phosphate [extracellular space] + H+ [extracellular space] | several | 2.A.20.-.- | CDA49310.1 | -
Proton sodium antiport | H+ [cytosol] + Na+ [extracellular space] <=> H+ [extracellular space] + Na+ [cytosol] | several | - | CDA47280.1 or CDA49973.1 or CDA47280.1 or CDA49973.1 or CDA47245.1 | -
L-methionine S-oxide transport via ABC system | L-Methionine S-oxide [extracellular space] + H2O [cytosol] + ATP [cytosol] => ADP [cytosol] + Phosphate [cytosol] + H+ [cytosol] + L-Methionine S-oxide [cytosol] | several | - | CDA47049.1 and (CDA48256.1 or CDA47048.1 or CDA47407.1) | -
Mercury (Hg+2) ABC transporter (periplasm) | Hg2+ [cytosol] + H2O [cytosol] + ATP [cytosol] => Hg2+ [extracellular space] + ADP [cytosol] + Phosphate [cytosol] + H+ [cytosol] | several | - | CDA49958.1 or CDA47701.1 | -
phosphate transport in/out via three Na+ symporter | Phosphate [extracellular space] + 3 Na+ [extracellular space] <=> Phosphate [cytosol] + 3 Na+ [cytosol] | several | 2.A.58.-.- | CDA50647.1 | -
monosaccharide-transporting ATPase | D-Ribose [extracellular space] + H2O [cytosol] + ATP [cytosol] => ADP [cytosol] + Phosphate [cytosol] + H+ [cytosol] + D-Ribose [cytosol] | several | 3.6.3.17 | CDA48511.1 or CDA48507.1 or CDA48508.1 or CDA48520.1 | -
nonpolar-amino-acid-transporting ATPase | L-Isoleucine [extracellular space] + H2O [cytosol] + ATP [cytosol] => L-Isoleucine [cytosol] + ADP [cytosol] + Phosphate [cytosol] + H+ [cytosol] | several | 3.6.3.22 | CDA49216.1 or CDA49220.1 or CDA49217.1 or CDA49218.1 or CDA47945.1 | -
Biotin ABC transporter | BIOT [extracellular space] + H2O [cytosol] + ATP [cytosol] => ADP [cytosol] + Phosphate [cytosol] + H+ [cytosol] + BIOT [cytosol] | several | - | CDA50442.1 or CDA50371.1 or CDA50518.1 | -
potassium transport out via proton antiport | H+ [extracellular space] + K+ [cytosol] <=> H+ [cytosol] + K+ [extracellular space] | several | 2.A.37.-.- | CDA48187.1 | -
Vitamin ABC transport | Vitamin B12 [extracellular space] + H2O [cytosol] + ATP [cytosol] => Vitamin B12 [cytosol] + ADP [cytosol] + Phosphate [cytosol] + H+ [cytosol] | several | - | CDA47696.1 or CDA50678.1 or CDA48061.1 or (CDA47697.1 and CDA47699.1) or CDA50679.1 or CDA48062.1 or CDA47695.1 or CDA48675.1 or CDA48851.1 or CDA47793.1 or CDA48270.1 or CDA48063.1 | -
Uracil permease | Uracil [extracellular space] + H+ [extracellular space] <=> H+ [cytosol] + Uracil [cytosol] | several | 2.A.40.-.- | CDA47303.1 or CDA48001.1 or CDA48001.1 | -
ATP phosphohydrolase (polar-amino-acid-importing) | L-Glutamine [extracellular space] + H2O [cytosol] + ATP [cytosol] => ADP [cytosol] + Phosphate [cytosol] + L-Glutamine [cytosol] + H+ [cytosol] | several | 3.6.3.21, 7.4.2.1 | CDA47702.1 or CDA49876.1 or CDA48226.1 | -
nonpolar-amino-acid-transporting ATPase | L-Valine [extracellular space] + H2O [cytosol] + ATP [cytosol] => L-Valine [cytosol] + ADP [cytosol] + Phosphate [cytosol] + H+ [cytosol] | several | 3.6.3.22 | CDA49216.1 or CDA49220.1 or CDA49217.1 or CDA49218.1 or CDA47945.1 | -
Maltose permease MAL31 | L-Malate [extracellular space] + H+ [extracellular space] <=> H+ [cytosol] + L-Malate [cytosol] | several | 2.A.56.-.- | CDA46719.1 | -
Adenosylcobalamin transport via ABC system (periplasm) | Calomide [extracellular space] + H2O [cytosol] + ATP [cytosol] => ADP [cytosol] + Phosphate [cytosol] + H+ [cytosol] + Calomide [cytosol] | several | 3.6.3.33 | CDA47699.1 or CDA47697.1 or CDA50679.1 or CDA48062.1 or CDA47695.1 or CDA48675.1 or CDA48851.1 or CDA47793.1 or CDA48270.1 or CDA48063.1 or CDA47696.1 or CDA50678.1 or CDA48061.1 | -
D-alanyl-D-alanine (DalaDala) transport via ABC system (periplasm) | Ala-Ala [extracellular space] + H2O [cytosol] + ATP [cytosol] => ADP [cytosol] + Phosphate [cytosol] + H+ [cytosol] + Ala-Ala [cytosol] | several | 3.6.3.23 | CDA50153.1 or CDA48177.1 or CDA48178.1 or CDA50154.1 or CDA48166.1 | -
Chloride/proton antiport | 2 Cl- [extracellular space] + H+ [cytosol] <=> 2 Cl- [cytosol] + H+ [extracellular space] | several | - | CDA46925.1 | -
TRANS-RXN-213.ce | Oxalate [extracellular space] + Formate [cytosol] <=> Formate [extracellular space] + Oxalate [cytosol] | several | - | CDA50155.1 | -
H2Ot5 | H2O [cytosol] => H2O [extracellular space] | several | - | - | -
Mg2+-importing ATPase | Mg [extracellular space] + H2O [cytosol] + ATP [cytosol] => Mg [cytosol] + ADP [cytosol] + Phosphate [cytosol] + H+ [cytosol] | several | 3.6.3.2, 7.2.2.m | - | -
ATP phosphohydrolase (ferric-ion-transporting) | fe3 [extracellular space] + H2O [cytosol] + ATP [cytosol] => fe3 [cytosol] + ADP [cytosol] + Phosphate [cytosol] + H+ [cytosol] | several | 3.6.3.30, 7.2.2.e | - | -
CO2 transporter via diffusion | CO2 [extracellular space] <=> CO2 [cytosol] | several | - | - | -
Glycogen transport via proton symport | H+ [extracellular space] + Glycogen [extracellular space] => Glycogen [cytosol] + H+ [cytosol] | several | - | - | -
calcium transport in/out via proton antiporter | Ca2+ [extracellular space] + H+ [cytosol] => Ca2+ [cytosol] + H+ [extracellular space] | several | 2.A.19.-.- | - | -
Pantothenate sodium symporter (periplasm) | PAN [extracellular space] + Na+ [extracellular space] => PAN [cytosol] + Na+ [cytosol] | several | - | - | -
Heme transport via ABC system | H2O [cytosol] + ATP [cytosol] + Heme [extracellular space] => ADP [cytosol] + Phosphate [cytosol] + Heme [cytosol] + H+ [cytosol] | several | - | - | -
Tetradecanoate transport via proton symport | H+ [extracellular space] + Myristic acid [extracellular space] => H+ [cytosol] + Myristic acid [cytosol] | several | - | - | -
manganese transport in via proton symport | Mn2+ [extracellular space] + H+ [extracellular space] => Mn2+ [cytosol] + H+ [cytosol] | several | 2.A.55.-.- | - | -
cobalt (Co+2) transport via diffusion (extracellular to periplasm) | Co2+ [extracellular space] => Co2+ [cytosol] | several | - | - | -
1,2 diacylglycerol transport via flipping (periplasm to cytoplasm, n-C18:0) | 1,2-Diacyl-sn-glycerol dioctadecanoyl [extracellular space] => 1,2-Diacyl-sn-glycerol dioctadecanoyl [cytosol] | several | - | - | -
Reduced glutathione via ABC system (periplasm) | H2O [cytosol] + ATP [cytosol] + GSH [extracellular space] => ADP [cytosol] + Phosphate [cytosol] + GSH [cytosol] + H+ [cytosol] | several | 7.4.2.i | - | -
TRANS-RXNBWI-115525 | H+ [cytosol] + fe3 [extracellular space] => H+ [extracellular space] + fe3 [cytosol] | several | - | - | -
Nitrate reductase (Ubiquinol-8) | H+ [extracellular space] + Nitrate [cytosol] + Ubiquinol-8 [cytosol] => H2O [cytosol] + Nitrite [cytosol] + Ubiquinone-8 [cytosol] | several | 1.7.99.4 | - | -
Copper transport via ABC system | Cu2+ [extracellular space] + H2O [cytosol] + ATP [cytosol] => Cu2+ [cytosol] + ADP [cytosol] + Phosphate [cytosol] + H+ [cytosol] | several | - | CDA49958.1 or CDA47701.1 | -
Copper-transporting ATPase | H2O [cytosol] + ATP [cytosol] + Cu2+ [cytosol] => ADP [cytosol] + Phosphate [cytosol] + Cu2+ [extracellular space] + H+ [cytosol] | several | 3.6.3.-, 3.6.3.4, 3.A.3.-.- | CDA49958.1 or CDA47701.1 | -
cytochrome-aa oxidase (2 protons translocated) | cytochrome-aa-red [cytosol] + 0.5 O2 [cytosol] + 4 H+ [cytosol] => cytochrome-aa-ox [cytosol] + H2O [cytosol] + 2 H+ [extracellular space] | several | - | - | -
cytochrome-aa reductase (menaquinol: 2 protons) | Menaquinol 8 [cytosol] + cytochrome-aa-ox [cytosol] => 2 H+ [extracellular space] + Menaquinone 8 [cytosol] + cytochrome-aa-red [cytosol] | several | - | - | -

Genes: CDA46719.1, CDA46932.1, CDA47049.1, CDA48256.1, CDA47048.1, CDA47407.1, CDA49958.1, CDA47701.1, CDA49310.1, CDA50313.1, CDA46851.1, CDA49406.1, CDA47696.1, CDA50678.1, CDA48061.1, CDA50679.1, CDA48062.1, CDA47695.1, CDA48675.1, CDA48851.1, CDA47793.1, CDA48270.1, CDA48063.1, CDA50123.1, CDA49821.1, CDA47697.1, CDA47699.1, CDA48126.1, CDA48312.1, CDA46643.1, CDA46659.1, CDA46639.1, CDA49216.1, CDA49220.1, CDA49217.1, CDA49218.1, CDA47945.1, CDA48160.1, CDA50153.1, CDA48177.1, CDA48178.1, CDA50154.1, CDA48166.1, CDA46943.1, CDA50479.1, CDA48168.1, CDA47689.1, CDA50039.1, CDA48384.1, CDA48385.1, CDA48387.1, CDA48386.1, CDA47050.1, CDA49683.1, CDA49687.1, CDA47591.1, CDA48890.1, CDA47303.1, CDA50146.1, CDA50147.1, CDA50241.1, CDA48338.1, CDA47280.1, CDA49973.1, CDA47245.1, CDA50647.1, CDA48511.1, CDA48507.1, CDA48508.1, CDA48520.1, CDA50442.1, CDA50371.1, CDA50518.1, CDA48187.1, CDA48001.1, CDA47702.1, CDA49876.1, CDA48226.1, CDA46925.1, CDA50155.1

Subsystem: Transport